Naphthalene degradation in Companilactobacillus paralimentarius
Subsystem of Lactobacillus paralimentarius DSM 13961 = JCM 10707 (Tjmoutinho/Lactobacillus), a genome-scale metabolic model of Companilactobacillus paralimentarius. It holds 7 reactions and 5 genes.
The model file names no subsystems; reactions are grouped by the subsystem or pathway that their identifiers have in BiGG, VMH, KEGG or MetaCyc, so a group may be only a fragment of its pathway.

1. rxn04723 (rxn04723_c), EC 1.2.1.-
   H2O + NAD + 3-Methylsalicylaldehyde <-> NADH + 2 H+ + 3-Methylsalicylate  (cytosol)
   Genes: 1423765_._4_._peg_._2484

2. (2-naphthyl)methanol:NAD+ oxidoreductase (rxn04736_c), EC 1.1.1.1
   NAD + (2-Naphthyl)methanol <-> NADH + H+ + 2-Naphthaldehyde  (cytosol)
   Genes: 1423765_._4_._peg_._1070 or 1423765_._4_._peg_._1831 or 1423765_._4_._peg_._1894 or 1423765_._4_._peg_._2150

3. rxn04737 (rxn04737_c), EC 1.2.1.-
   H2O + NAD + 2-Naphthaldehyde <-> NADH + 2 H+ + 2-Naphthoic acid  (cytosol)
   Genes: 1423765_._4_._peg_._2484

4. salicylaldehyde:NAD+ oxidoreductase (rxn02107_c), EC 1.2.1.-, 1.2.1.65
   H2O + NAD + Salicylaldehyde <-> NADH + 2 H+ + SALC  (cytosol)
   Genes: 1423765_._4_._peg_._2484

5. 1-hydroxymethylnaphthalene:NAD+ oxidoreductase (rxn04726_c), EC 1.1.1.1
   NAD + 1-Naphthalenemethanol <-> NADH + H+ + 1-Naphthaldehyde  (cytosol)
   Genes: 1423765_._4_._peg_._1070 or 1423765_._4_._peg_._1831 or 1423765_._4_._peg_._1894 or 1423765_._4_._peg_._2150

6. rxn04727 (rxn04727_c), EC 1.2.1.-
   H2O + NAD + 1-Naphthaldehyde <-> NADH + 2 H+ + 1-Naphthoic acid  (cytosol)
   Genes: 1423765_._4_._peg_._2484

7. rxn04744 (rxn04744_c), EC 1.2.1.-
   H2O + NAD + 4-Hydroxymethylsalicylaldehyde <-> NADH + 2 H+ + 4-Hydroxymethylsalicylate  (cytosol)
   Genes: 1423765_._4_._peg_._2484

Genes: 1423765_._4_._peg_._2484, 1423765_._4_._peg_._1070, 1423765_._4_._peg_._1831, 1423765_._4_._peg_._1894, 1423765_._4_._peg_._2150